One subsystem of 699035.5 (emmamglass/PATHGENN), a genome-scale metabolic model of Clostridioides difficile M120: 33 reactions and 67 genes.
The model file names no subsystems; reactions are grouped by the subsystem or pathway that their identifiers have in BiGG, VMH, KEGG or MetaCyc, so a group may be only a fragment of its pathway.
The model names genes by KEGG entries, such as cdf:CD630_03340. These are probably homologs, not this organism's own genes.

1. ALCOHOL-DEHYDROG-RXN, EC 1.1.1.1, 1.1.1.71
   Ethanol + NAD ⇌ NADH + H+ + Acetaldehyde  (cytosol)
   Genes: cdf:CD630_03340 or pfu:PF0075 or pdc:CDIF630_03291 or toc:Toce_0214 or pdc:CDIF630_03250

2. Aldehyde Dehydrogenase, Putative (Aldh), EC 1.2.1.3, 1.2.1.5
   H2O + NAD + Acetaldehyde ⇌ NADH + Acetate + 2 H+  (cytosol)
   Genes: cdc:CD196_2070

3. Acetate--Coa Ligase (Adp-Forming), EC 6.2.1.13
   ATP + CoA + Acetate ⇌ ADP + Phosphate + Acetyl-CoA  (cytosol)
   Genes: tgg:A3K92_07265

4. pyruvate synthase, EC 1.2.7.-, 1.2.7.1
   CoA + Pyruvate + 2 Oxidizedferredoxin ⇌ CO2 + Acetyl-CoA + H+ + 2 Reducedferredoxin  (cytosol)
   Genes: pfu:PF1771 or cdf:CD630_26820 or cdf:CD630_01160 or pdc:CDIF630_02671 or pdc:CDIF630_02670 or cdf:CD630_01170 or pdc:CDIF630_02431 or cdf:CD630_21980

5. DIHYDLIPACETRANS-RXN, EC 2.3.1.12
   Acetyl-CoA + Dihydrolipoamide ⇌ CoA + S-Acetyldihydrolipoamide  (cytosol)
   Genes: cdf:CD630_00380

6. 2-(alpha-Hydroxyethyl)thiamine diphosphate:lipoamide, EC 1.2.4.1
   Lipoamide + 2-Hydroxyethyl-ThPP ⇌ TPP + S-Acetyldihydrolipoamide  (cytosol)
   Genes: lhf:JCM16775_0837 or smf:Smon_1218

7. pyruvate dehydrogenase E1 component alpha subunit, EC 1.2.4.1, 2.2.1.6, 4.1.1.1
   Pyruvate + TPP + H+ → 2-Hydroxyethyl-ThPP + CO2  (cytosol)
   Genes: lhf:JCM16775_0837 or cdc:CD196_1437 or smf:Smon_1218

8. Phosphoglucomutase, EC 5.4.2.2, 5.4.2.5
   Glucose-1-phosphate ⇌ D-glucose-6-phosphate  (cytosol)
   Genes: cdf:CD630_27800 or salx:SALLE_v1c03860 or cdf:CD630_15770

9. Glucose-6-Phosphate Isomerase, EC 5.1.3.15, 5.3.1.9
   D-glucose-6-phosphate ⇌ beta-D-Glucose 6-phosphate  (cytosol)
   Genes: cdf:CD630_32850

10. Salicin 6-phosphate glucohydrolase, EC 3.2.1.86
   Salicin-6P + H2O ⇌ Saligenin + beta-D-Glucose 6-phosphate  (cytosol)
   Genes: pdc:CDIF630_03362 or cdf:CD630_08180 or cdf:CD630_30950 or cdf:CD630_30960 or cdc:CD196_2731 or cdf:CD630_31360 or cdf:CD630_31240 or cdf:CD630_31150 or cdf:CD630_03890

11. Arbutin 6-phosphate glucohydrolase, EC 3.2.1.86
   Arbutin-6P + H2O ⇌ Quinol + beta-D-Glucose 6-phosphate  (cytosol)
   Genes: pdc:CDIF630_03362 or cdf:CD630_08180 or cdf:CD630_30950 or cdf:CD630_30960 or cdc:CD196_2731 or cdf:CD630_31360 or cdf:CD630_31240 or cdf:CD630_31150 or cdf:CD630_03890

12. Glucokinase, EC 2.7.1.1, 2.7.1.2
   ATP + beta-D-Glucose ⇌ ADP + H+ + beta-D-Glucose 6-phosphate  (cytosol)
   Genes: plw:D5F53_09795 or bce:BC0441 or aon:DEH84_11885 or pnr:AT302_01195 or tit:Thit_0984 or cdf:CD630_24590 or aqt:FN924_15425 or mfla:GO485_10425 or myl:C3E77_01360

13. Glucose-6-Phosphate Isomerase, EC 5.3.1.9
   beta-D-Glucose 6-phosphate ⇌ D-fructose-6-phosphate  (cytosol)
   Genes: cdf:CD630_32850

14. ATP:alpha-D-glucose 6-phosphotransferase, EC 2.7.1.1, 2.7.1.2
   ATP + ALPHA-D-GLUCOSE ⇌ ADP + H+ + 6-O-phosphonato-alpha-D-glucopyranose  (cytosol)
   Genes: plw:D5F53_09795 or bce:BC0441 or aon:DEH84_11885 or pnr:AT302_01195 or tit:Thit_0984 or cdf:CD630_24590 or aqt:FN924_15425 or mfla:GO485_10425 or myl:C3E77_01360

15. Protein-N(pai)-phosphohistidine:sugar N(pai)-phosphotransferase, EC 2.7.1.69
   Protein N-pros-phosphohistidine + ALPHA-D-GLUCOSE ⇌ Protein histidine + 6-O-phosphonato-alpha-D-glucopyranose  (cytosol)
   Genes: cdf:CD630_26670 or cdf:CD630_25100 or cdf:CD630_31030 or cdc:CD196_2357 or vta:B1055 or pdc:CDIF630_03341

16. Protein-N(pai)-phosphohistidine:sugar N(pai)-phosphotransferase, EC 2.7.1.69
   Salicin + Protein N-pros-phosphohistidine ⇌ Salicin-6P + Protein histidine  (cytosol)
   Genes: cdf:CD630_31030 or cdc:CD196_2357 or pdc:CDIF630_03341

17. Protein-N(pai)-phosphohistidine:sugar N(pai)-phosphotransferase, EC 2.7.1.69
   Ursin + Protein N-pros-phosphohistidine ⇌ Arbutin-6P + Protein histidine  (cytosol)
   Genes: cdf:CD630_31030 or cdc:CD196_2357 or pdc:CDIF630_03341

18. RXN-6182, EC 5.3.1.9
   6-O-phosphonato-alpha-D-glucopyranose ⇌ 6-O-phosphonato-beta-D-fructofuranose  (cytosol)
   Genes: cdf:CD630_32850

19. D-fructose 1,6-diphosphatase, EC 3.1.3.11
   1,6-di-O-phosphonato-beta-D-fructofuranose + H2O ⇌ Phosphate + 6-O-phosphonato-beta-D-fructofuranose  (cytosol)
   Genes: cdc:CD196_1051

20. 6-phosphofructokinase, EC 2.7.1.11
   ATP + 6-O-phosphonato-beta-D-fructofuranose ⇌ ADP + H+ + 1,6-di-O-phosphonato-beta-D-fructofuranose  (cytosol)
   Genes: cdf:CD630_31100 or cdf:CD630_33950 or pdc:CDIF630_03359

21. 1,6-Diphosphofructose aldolase, EC 4.1.2.13
   1,6-di-O-phosphonato-beta-D-fructofuranose ⇌ Glycerone-phosphate + Glyceraldehyde3-phosphate  (cytosol)
   Genes: cdc:CD196_0388 or cdf:CD630_31350

22. Triosephosphate Isomerase, EC 5.3.1.1
   Glyceraldehyde3-phosphate ⇌ Glycerone-phosphate  (cytosol)
   Genes: cdf:CD630_31720

23. D-glyceraldehyde 3-phosphate:NADP+ oxidoreductase, EC 1.2.1.9
   H2O + NADP + Glyceraldehyde3-phosphate ⇌ 3-Phosphoglycerate + NADPH + 2 H+  (cytosol)
   Genes: cdc:CD196_0524

24. 3-PGK, EC 2.7.2.3
   ATP + 3-Phosphoglycerate ⇌ ADP + 1,3-Bisphospho-D-glycerate  (cytosol)
   Genes: dsd:GD606_04755 or cdf:CD630_31730

25. 3-phosphoglyceraldehyde dehydrogenase, EC 1.2.1.12, 1.2.1.59
   NAD + Phosphate + Glyceraldehyde3-phosphate ⇌ 1,3-Bisphospho-D-glycerate + NADH + H+  (cytosol)
   Genes: pdc:CDIF630_01964 or cdf:CD630_31740

26. 2-Phospho-D-glycerate 2,3-phosphomutase, EC 5.4.2.1, 5.4.2.11, 5.4.2.12
   3-Phosphoglycerate ⇌ 2-Phospho-D-glycerate  (cytosol)
   Genes: cdf:CD630_31710

27. 14-3-2-protein, EC 4.2.1.11
   2-Phospho-D-glycerate ⇌ H2O + Phosphoenolpyruvate  (cytosol)
   Genes: cdf:CD630_31700

28. ATP:pyruvate 2-O-phosphotransferase, EC 2.7.1.40
   ADP + Phosphoenolpyruvate + H+ ⇌ ATP + Pyruvate  (cytosol)
   Genes: cdc:CD196_3170

29. (S)-Lactate:NAD+ oxidoreductase, EC 1.1.1.27
   L-Lactate + NAD ⇌ NADH + Pyruvate + H+  (cytosol)
   Genes: cdc:CD196_2027

30. Gtp:Oxaloacetate Carboxy-Lyase (Adding Gtp;Phosphoenolpyruvate-Forming), EC 4.1.1.32
   Oxaloacetate + GTP ⇌ CO2 + GDP + Phosphoenolpyruvate  (cytosol)
   Genes: tbz:BK011_03200

31. Enzyme N6-(Dihydrolipoyl)Lysine:Nad+ Oxidoreductase; Dihydrolipoyl Dehydrogenase, EC 1.8.1.4
   Dihydrolipoamide-E + NAD ⇌ Enzyme N6-(lipoyl)lysine + NADH + H+  (cytosol)
   Genes: cdc:CD196_0669 or cdc:CD196_0040

32. Itp:Oxaloacetate Carboxy-Lyase (Adding Itp; Phosphoenolpyruvate-Forming), EC 4.1.1.32
   Oxaloacetate + ITP → CO2 + Phosphoenolpyruvate + IDP  (cytosol)
   Genes: tbz:BK011_03200

33. Aldose 1-epimerase, EC 5.1.3.3
   D-Glucose ⇌ beta-D-Glucose  (cytosol)
   Genes: synp:Syn7502_02178

Subsystem: Glycolysis / Gluconeogenesis